One subsystem of AGORA2 Escherichia coli KTE142, a genome-scale metabolic model of Escherichia coli KTE142, version 2.01: 35 reactions and 41 genes.

1. 2-Aryl-2-methylmalonate carboxy-lyase
   2-Aryl-2-methylmalonate + H+ ⇌ 2-Arylpropionate + CO2  (cytosol)
   Genes: A1YU_RS13100 or WP_001570163.1

2. alcophosphamide:NAD+ oxidoreductase
   Aldophosphamide + H+ + NADH ⇌ Alcophosphamide + NAD+  (cytosol)
   Genes: A1YU_RS07230 or A1YU_RS19010 or A1YU_RS03550 or A1YU_RS17550 or WP_001349988.1 or WP_000737339.1 or A1YU_RS05515 or A1YU_RS01305

3. 2-carboxybenzaldehyde dehydrogenase
   H2O + NAD+ + o-Formylbenzoic acid ⇌ 2 H+ + NADH + Phthalate  (cytosol)
   Genes: WP_000799956.1 or A1YU_RS08035 or WP_001289165.1

4. Cyclohexylamine:oxygen oxidoreductase (deaminating)
   Cyclohexylamine + H2O + O2 → Cyclohexanone + Hydrogen peroxide + Ammonium  (cytosol)
   Genes: WP_001094499.1 or A1YU_RS12145

5. (1-Hydroxycyclohexan-1-yl)acetyl-CoA cyclohexanone-lyase
   (1-Hydroxycyclohexan-1-yl)acetyl-CoA ⇌ Acetyl-CoA + Cyclohexanone + H+  (cytosol)
   Genes: A1YU_RS01175 or WP_001013499.1

6. cis-3-Chloro-2-propene-1-ol:NAD+ oxidoreductase
   cis-3-Chloro-2-propene-1-ol + NAD+ ⇌ cis-3-Chloroallyl aldehyde + H+ + NADH  (cytosol)
   Genes: A1YU_RS07230 or A1YU_RS19010 or A1YU_RS05515 or WP_000737339.1 or A1YU_RS01305 or A1YU_RS03550 or WP_001349988.1 or A1YU_RS17550

7. Cephalosporin-C acetylhdrolase
   Cephalosporin C + H2O ⇌ Acetate + Deacetylcephalosporin C + H+  (cytosol)
   Genes: WP_001296987.1

8. Malonyl-CoA:3,4-dichloroaniline N-malonyltransferase
   3,4-Dichloroaniline + Malonyl-CoA ⇌ N-(3,4-Dichlorophenyl)-malonamate + CoA  (cytosol)
   Genes: WP_000187896.1 or A1YU_RS17475

9. Dichloromethane chloride-lyase (chloride-hydrolysing)
   Dichloromethane + H2O ⇌ 2 Hydrochloric Acid + formaldehyde  (cytosol)
   Genes: A1YU_RS06045 or WP_000281680.1 or A1YU_RS09840

10. formaldehyde:NAD+ oxidoreductase (mycothiol-formylating)
   formaldehyde + Mycothiol + NAD+ ⇌ H+ + NADH + S-Formylmycothiol  (cytosol)
   Genes: WP_000799956.1 or WP_001289165.1 or A1YU_RS08035

11. 5,6-dihydro-5-fluorouracil amidohydrolase
   5,6-Dihydro-5-fluorouracil + H2O ⇌ alpha-Fluoro-beta-ureidopropionic acid + H+  (cytosol)
   Genes: A1YU_RS04155

12. 5-deoxy-5-fluorocytidine aminohydrolase
   5-Deoxy-5-fluorocytidine + H2O + H+ ⇌ 5-Deoxy-5-fluorouridine + Ammonium  (cytosol)
   Genes: A1YU_RS00315

13. N-Formimino-L-aspartate iminohydrolase
   H2O + N-Formimino-L-aspartate ⇌ N-Formyl-L-aspartate + Ammonium  (cytosol)
   Genes: A1YU_RS00380

14. ATP:5-fluorodeoxyuridine 5-phosphotransferase
   5-Fluorodeoxyuridine + ATP ⇌ 5-Fluorodeoxyuridine monophosphate + ADP  (cytosol)
   Genes: WP_001173673.1

15. ATP:5-fluorouridine 5-phosphotransferase
   5-Fluorouridine + ATP ⇌ 5-Fluorouridine monophosphate + ADP  (cytosol)
   Genes: A1YU_RS11130 or WP_000808376.1

16. 5-fluorouridine monophosphate:diphosphate phospho-alpha-D-ribosyl-transferase
   5-Fluorouracil + H+ + 5-Phospho-alpha-D-ribose 1-diphosphate ⇌ 5-Fluorouridine monophosphate + Diphosphate  (cytosol)
   Genes: A1YU_RS13520 or WP_000334220.1

17. ATP:guanidinoethyyl-methyl-phosphate phosphotransferase
   ATP + Guanidinoethyl methyl phosphate ⇌ ADP + H+ + N-Phosphoguanidinoethyl methyl phosphate  (cytosol)
   Genes: WP_000529576.1 or A1YU_RS12520

18. 4-Hydroxybenzoylformate carboxy-lyase
   4-Hydroxybenzoylformate + H+ ⇌ 4-Hydroxybenzaldehyde (iJN746) + CO2  (cytosol)
   Genes: A1YU_RS16240

19. Trichloroethanol:NAD+ Oxidoreductase, EC 1.1.1.1
   Chloral Hydrate + H+ + NADH → Trichloroethanol + H2O + NAD+  (cytosol)
   Genes: A1YU_RS01305 or A1YU_RS05515 or WP_000737339.1 or A1YU_RS17550 or WP_001349988.1 or A1YU_RS03550 or A1YU_RS19010 or A1YU_RS07230

20. 4-Hydroxymethylsalicylaldehyde: NAD+ Oxidoreductase
   2-Hydroxy-4-hydroxymethyl-benzaldehyde + H2O + NAD+ ⇌ 4-Hydroxymethylsalicylate + 2 H+ + NADH  (cytosol)
   Genes: A1YU_RS08035 or WP_001289165.1 or WP_000799956.1

21. 1-Hydroxy-2-naphthaldehyde: NAD+ Oxidoreductase
   1-Hydroxy-2-naphthaldehyde + H2O + NAD+ ⇌ 1-Hydroxy-2-naphthoate + 2 H+ + NADH  (cytosol)
   Genes: A1YU_RS08035 or WP_001289165.1 or WP_000799956.1

22. 2-hydroxy-6-oxocyclohexane-1-carbonyl-CoA hydrolase (decyclizing)
   6-Oxo-2-hydroxycyclohexane-1-carboxyl-CoA + H2O ⇌ 3-Hydroxypimelyl-CoA + H+  (cytosol)
   Genes: A1YU_RS01155 or WP_001570093.1 or A1YU_RS14215

23. 4-hydroxy-5-phenyltetrahydro-1,3-oxazin-2-one:NAD+ oxidoreductase
   4-Hydroxy-5-phenyltetrahydro-1,3-oxazin-2-one + NAD+ ⇌ 5-Phenyl-1,3-oxazinane-2,4-dione + H+ + NADH  (cytosol)
   Genes: A1YU_RS07230 or A1YU_RS19010 or A1YU_RS17550 or WP_001349988.1 or A1YU_RS03550 or A1YU_RS01305 or WP_000737339.1 or A1YU_RS05515

24. 3-Isopropylbut-3-enoyl-CoA thioesterase
   3-Isopropylbut-3-enoyl-CoA + H2O ⇌ 3-Isopropylbut-3-enoic acid + CoA + 2 H+  (cytosol)
   Genes: A1YU_RS01155 or WP_001570093.1 or A1YU_RS14215

25. 2-Ketocyclohexane-1-carboxyl-CoA Hydrolase
   2-Oxocyclohexane-1-carbonyl-CoA + H2O ⇌ 2 H+ + Pimeloyl-CoA  (cytosol)
   Genes: WP_001570093.1 or A1YU_RS14215 or A1YU_RS01155

26. ATP:5-methyldeoxycytidine-5-phosphate phosphotransferase
   ATP + Deoxy-5-methylcytidylate ⇌ 5-Methyldeoxycytidine diphosphate + ADP  (cytosol)
   Genes: WP_000224573.1

27. 3-Methylsalicylaldehyde: NAD+ Oxidoreductase
   H2O + 2-Hydroxy-3-methylbenzaldehyde + NAD+ ⇌ 3-Methylsalicylate + 2 H+ + NADH  (cytosol)
   Genes: WP_000799956.1 or WP_001289165.1 or A1YU_RS08035

28. 1-Naphthaldehyde: NAD+ Oxidoreductase
   1-Naphthaldehyde + H2O + NAD+ ⇌ alpha-Naphthoic acid + 2 H+ + NADH  (cytosol)
   Genes: A1YU_RS08035 or WP_001289165.1 or WP_000799956.1

29. 2-Naphthaldehyde: NAD+ Oxidoreductase
   2-Naphthaldehyde + H2O + NAD+ ⇌ beta-Naphthoic acid + 2 H+ + NADH  (cytosol)
   Genes: WP_001289165.1 or A1YU_RS08035 or WP_000799956.1

30. Penicillin hydrolase
   H2O + Penicillin ⇌ H+ + Penicilloic acid  (cytosol)
   Genes: A1YU_RS04155

31. Penicillin G Hydrolase
   H2O + Penicillin G → Benzylpenicilloic acid + H+  (cytosol)
   Genes: A1YU_RS04155

32. 2-phenyl-1,3-propanediol monocarbamate:NAD+ oxidoreductase
   2-Phenyl-1,3-propanediol monocarbamate + NAD+ ⇌ 3-Carbamoyl-2-phenylpropionaldehyde + H+ + NADH  (cytosol)
   Genes: WP_001349988.1 or A1YU_RS17550 or A1YU_RS03550 or A1YU_RS01305 or WP_000737339.1 or A1YU_RS05515 or A1YU_RS07230 or A1YU_RS19010

33. trans-3-Chloro-2-propene-1-ol:NAD+ oxidoreductase
   NAD+ + trans-3-Chloro-2-propene-1-ol ⇌ H+ + NADH + trans-3-Chloroallyl aldehyde  (cytosol)
   Genes: A1YU_RS07230 or A1YU_RS19010 or A1YU_RS03550 or WP_001349988.1 or A1YU_RS17550 or WP_000737339.1 or A1YU_RS05515 or A1YU_RS01305

34. 6-thioinosine 5-monophosphate:NAD+ oxidoreductase
   6-Thioinosine 5-monophosphate + H2O + NAD+ ⇌ 6-Thioxanthine 5-monophosphate + H+ + NADH  (cytosol)
   Genes: WP_001299507.1

35. ATP:viomycin O-phosphotransferase
   ATP + Viomycin ⇌ ADP + H+ + O-Phosphoviomycin  (cytosol)
   Genes: A1YU_RS04680 or WP_000002907.1

Subsystem: Xenobiotics metabolism